Pathway: Pyruvate metabolism - Candidatus Nanosynbacter sp. HMT-352
KEGG pathway nanh00620
Organism: Candidatus Nanosynbacter sp. HMT-352 (Prokaryotes > Bacteria > Bacteria incertae sedis > Nanosynbacter)
Derived from the reference map by orthology, which does not show that the pathway is active here.
Only part of this genome's gene assignments is listed here.
Class: Metabolism > Carbohydrate metabolism

[Reactions]
- Phosphoenolpyruvate => Pyruvate. ATP + Pyruvate <=> ADP + Phosphoenolpyruvate (R00200, EC 2.7.1.40). Catalysed by pyruvate kinase: pyk (LR957_02520).
- Phosphoenolpyruvate => Pyruvate. Nucleoside triphosphate + Pyruvate <=> NDP + Phosphoenolpyruvate (R02320, EC 2.7.1.40). Catalysed by pyruvate kinase: pyk.
